Pathway: Novobiocin biosynthesis - Elizabethkingia anophelis JM-87
KEGG pathway een00401
Organism: Elizabethkingia anophelis JM-87 (Prokaryotes > Bacteria > Bacteroidota > Elizabethkingia)
The steps and any description are KEGG's general ones. This genome's genes are matched to them by orthology.
Class: Metabolism > Biosynthesis of other secondary metabolites

[Reactions]
- L-Tyrosine <=> 3-(4-Hydroxyphenyl)pyruvate. L-Tyrosine + 2-Oxoglutarate <=> 3-(4-Hydroxyphenyl)pyruvate + L-Glutamate (R00734, EC 2.6.1.1, 2.6.1.9). Catalysed by aspartate aminotransferase: BBD30_03785, BBD30_13695, BBD30_15455; histidinol-phosphate aminotransferase: BBD30_18890.
- Prephenate => 3-(4-Hydroxyphenyl)pyruvate. Prephenate + NAD+ <=> 3-(4-Hydroxyphenyl)pyruvate + CO2 + NADH + H+ (R01728, EC 1.3.1.12). Catalysed by prephenate dehydrogenase: BBD30_12545.
